One subsystem of Serinicoccus-marinus (paromita98/RECONSTRUCTION-OF-GENOME-SCALE-METABOLIC-MODEL), a genome-scale metabolic model of Serinicoccus marinus: 4 reactions.

reaction | equation | compartment | EC | gene rule | PMID
D-fructose-1,6-bisphosphate D-glyceraldehyde-3-phosphate-lyase (glycerone-phosphate-forming) | D-fructose-1,6-bisphosphate ⇌ Glycerone-phosphate + Glyceraldehyde3-phosphate | cytosol | 4.1.2.13, 4.1.2.7 | - | -
Sedoheptulose 1,7-bisphosphate D-glyceraldehyde-3-phosphate-lyase | Sedoheptulose 1,7-bisphosphate ⇌ Glycerone-phosphate + D-Erythrose4-phosphate | cytosol | 4.1.2.13, 4.1.2.7 | - | -
D-Fructose 1-phosphate D-glyceraldehyde-3-phosphate-lyase | D-fructose-1-phosphate ⇌ Glycerone-phosphate + D-Glyceraldehyde | cytosol | 4.1.2.13, 4.1.2.7 | - | -
beta-D-fructose-1,6-bisphosphate D-glyceraldehyde-3-phosphate-lyase (glycerone-phosphate-forming) | 1,6-di-O-phosphonato-beta-D-fructofuranose ⇌ Glycerone-phosphate + Glyceraldehyde3-phosphate | cytosol | 4.1.2.13, 4.1.2.7 | - | -

Subsystem: sedoheptulose bisphosphate bypass